Organism: Saccharomyces cerevisiae S288C
Source: YMDB

Proteins:
Probable 1-acyl-sn-glycerol-3-phosphate acyltransferase (SLC1, YDL052C, P33333); Glycerol-3-phosphate O-acyltransferase 1 (GPT1, YBL011W, P32784); Glycerol-3-phosphate O-acyltransferase 2 (GPT2, YKR067W, P36148); Lysophospholipid acyltransferase (ALE1, YOR175C, Q08548); CDP-diacylglycerol--glycerol-3-phosphate 3-phosphatidyltransferase (PGS1, YCL004W, P25578); Phosphatidate cytidylyltransferase (CDS1, YBR029C, P38221); Cardiolipin synthase (CRD1, YDL142C, Q07560); Lipase 5 (TGL5, YOR081C, Q12043); Lipase 4 (TGL4, YKR089C, P36165); Phosphatidylglycerophosphatase GEP4, mitochondrial (GEP4, YHR100C, P38812); Taz1p (N1NWI7); Cld1p (N1P9W4); Mitochondrial distribution and morphology protein 35 (MDM35, YKL053C-A, O60200); Mitochondrial distribution and morphology protein 10 (MDM10, YAL010C, P18409); Maintenance of mitochondrial morphology protein 1 (MMM1, YLL006W, P41800); Mitochondrial distribution and morphology protein 34 (MDM34, YGL219C, P53083); Phosphatidate cytidylyltransferase, mitochondrial (TAM41, YGR046W, P53230); Protein UPS1, mitochondrial (UPS1, YLR193C, Q05776); Lysophosphatidic acid:oleoyl-CoA acyltransferase 1 (LOA1, YPR139C, Q06508); Mitochondrial distribution and morphology protein 12 (MDM12, YOL009C, Q92328)

Metabolites:
Coenzyme A; Glycerol 3-phosphate; Pyrophosphate; LPA(16:0/0:0); Cytidine triphosphate; Palmityl-CoA; Dihydroxyacetone phosphate; Cytidine monophosphate; NADPH; NADP; hexadec-2-enoyl-CoA; palmitoyl-CoA; hydron; water; phosphate; PA(16:0/16:1(9Z)); CL(15:1(11Z)/15:1(9Z)/18:1(11Z)/22:0); 1-MLCL(0:0/16:0/16:0/16:0); 2-MLCL(16:0/16:0/16:0/0:0); CDP-DG(15:1(11Z)/15:1(9Z)); CDP-DG(18:1(11Z)/22:0); PA(15:1(11Z)/15:1(9Z)); PGP(15:1(11Z)/15:1(9Z)); PG(15:1(11Z)/15:1(9Z)); Glycerone phosphate

Reactions of these enzymes among the pathway's metabolites:
1. PA(15:1(11Z)/15:1(9Z)) + Hydrogen Ion + Cytidine triphosphate => Pyrophosphate + CDP-DG(15:1(11Z)/15:1(9Z)); enzyme: Phosphatidate cytidylyltransferase (CDS1), Phosphatidate cytidylyltransferase, mitochondrial (TAM41)
2. CDP-DG(15:1(11Z)/15:1(9Z)) + Glycerol 3-phosphate => PGP(15:1(11Z)/15:1(9Z)) + Hydrogen Ion + Cytidine monophosphate; enzyme: CDP-diacylglycerol--glycerol-3-phosphate 3-phosphatidyltransferase (PGS1)
3. PGP(15:1(11Z)/15:1(9Z)) + Water => Phosphate + PG(15:1(11Z)/15:1(9Z)); enzyme: Phosphatidylglycerophosphatase GEP4, mitochondrial (GEP4)
4. PG(15:1(11Z)/15:1(9Z)) + CDP-DG(18:1(11Z)/22:0) => Cytidine monophosphate + Hydrogen Ion + CL(15:1(11Z)/15:1(9Z)/18:1(11Z)/22:0); enzyme: Cardiolipin synthase (CRD1)
5. CL(15:1(11Z)/15:1(9Z)/18:1(11Z)/22:0) => 1-MLCL(0:0/16:0/16:0/16:0); enzyme: Cld1p (N1P9W4)
6. 2-MLCL(16:0/16:0/16:0/0:0) => CL(15:1(11Z)/15:1(9Z)/18:1(11Z)/22:0); enzyme: Taz1p (N1NWI7)

Pathway: Cardiolipin Biosynthesis CL(15:1(11Z)/15:1(9Z)/18:1(11Z)/22:0) (PW011993)